Fatty Acid Metabolism in Didymococcus colitermitum TAV2
Subsystem of EMBL GEMs Didymococcus colitermitum TAV2, a genome-scale metabolic model of Didymococcus colitermitum TAV2. It holds 5 reactions.
The model file names no subsystems; reactions are grouped by the subsystem or pathway that their identifiers have in BiGG, VMH, KEGG or MetaCyc, so a group may be only a fragment of its pathway.

1. FAO10
   ATP + 9 CoA + 7 FAD + 8 H2O + 8 NAD+ + Octadecenoate (n-C18:1) -> 9 Acetyl-CoA + AMP + 7 FADH2 + 8 H+ + 8 NADH + Diphosphate  (cytosol)

2. Fatty acid synthase  n C80   lumped reaction, EC 2.3.1.85
   Acetyl-CoA + 8 H+ + 3 Malonyl-CoA + 6 NADPH -> 3 CO2 + 4 CoA + 2 H2O + 6 NADP+ + Octanoate (n-C8:0)  (cytosol)

3. Fatty acid synthase  n C100, EC 2.3.1.85
   3 H+ + Malonyl-CoA + 2 NADPH + Octanoate (n-C8:0) -> CO2 + CoA + Decanoate (n-C10:0) + H2O + 2 NADP+  (cytosol)

4. FAO11
   ATP + 8 CoA + 6 FAD + 7 H2O + Hexadecenoate (n-C16:1) + 7 NAD+ -> 8 Acetyl-CoA + AMP + 6 FADH2 + 7 H+ + 7 NADH + Diphosphate  (cytosol)

5. FAS200
   3 H+ + Malonyl-CoA + 2 NADPH + Octadecanoate (n-C18:0) -> CO2 + CoA + H2O + 2 NADP+ + Arachidic acid  (cytosol)